GCF_009876425.1 (pascalaldo/bigg_models_data), a genome-scale metabolic model of an organism or community that the file does not name: subsystems with one or two reactions
The model file names no subsystems; reactions are grouped by the subsystem or pathway that their identifiers have in BiGG, VMH, KEGG or MetaCyc, so a group may be only a fragment of its pathway.

Alternate Carbon
- H+ + L-Lactaldehyde + NADPH <-> 1,3-Propanediol + NADP+ in the cytosol. 1,3-propanediol dehydrogenase, encoded by CLOINNGCF_009876425_11045.

Fatty Acid Metabolism
- 2 trans 4 cis decadienoyl CoA + H+ + NADPH -> Trans-Dec-2-enoyl-CoA + NADP+ in the cytosol. 2 4 dienoyl CoA reductase, encoded by CLOINNGCF_009876425_09830.
- ATP + 7 CoA + 6 FAD + 6 H2O + 6 NAD+ + Tetradecanoate (n-C14:0) -> 7 Acetyl-CoA + AMP + 6 FADH2 + 6 H+ + 6 NADH + Diphosphate in the cytosol. Fatty acid oxidation (tetradecanoate), no gene assigned.

Pantothenate and CoA biosynthesis
- 2-Dehydropantoate <-> 3-Methyl-2-oxobutanoate + Formaldehyde in the cytosol. 2-dehydropantoate formaldehyde-lyase (3-methyl-2-oxobutanoate-forming) (EC 2.1.2.11, 4.1.2.12), no gene assigned.

Aromatic Acid Breakdown
- 4-Hydroxyphenylacetaldehyde + H2O + NAD+ <-> 4-Hydroxyphenylacetate + 2 H+ + NADH in the cytosol. Aldehyde dehydrogenase  4 hydroxyphenylacetaldehyde  NAD (EC 1.2.1.53), encoded by CLOINNGCF_009876425_19695.

Energy Production and Conversion
- H2O + Salicin 6-phosphate <-> 2-(Hydroxymethyl)phenol + Beta D glucose 6 phosphate in the cytosol. Salicin 6-phosphate glucohydrolase, encoded by CLOINNGCF_009876425_14085.
- Glyceraldehyde 3-phosphate + NAD+ + Phosphate -> 3-Phospho-D-glyceroyl phosphate + NADH + H+ in the cytosol. Glyceraldehyde-3-phosphate dehydrogenase, encoded by CLOINNGCF_009876425_20635.

Alternate Carbon, Butanediol Metabolism
- R Acetoin + CoA + NAD+ -> Acetaldehyde + Acetyl-CoA + H+ + NADH in the cytosol. Acetoin dehydrogenase, encoded by CLOINNGCF_009876425_00885 or CLOINNGCF_009876425_03005.

aminophosphonate metabolism
- 2-Aminoethylphosphonate + Pyruvate -> Phosphonoacetaldehyde + L-Alanine + H+ in the cytosol. 2 aminoethylphosphonate pyruvate transaminase (EC 2.6.1.37), encoded by CLOINNGCF_009876425_18255.
- Phosphonoacetaldehyde + H2O -> Acetaldehyde + Phosphate in the cytosol. Phosphonoacetaldehyde hydrolase (EC 3.11.1.1), encoded by CLOINNGCF_009876425_18255.

Coenzymes and prosthetic groups
- 5-amino-1-(5-phospho-D-ribosyl)imidazole + H2O -> 4-Amino-5-hydroxymethyl-2-methylpyrimidine + Glycolaldehyde + 0.5 O2 + Phosphate in the cytosol. 4 amino 5 hydroxymethyl 2 methylpyrimidine synthetase, encoded by CLOINNGCF_009876425_07225.

Purine metabolism (De novo)
- 5-amino-1-(5-phospho-D-ribosyl)imidazole + ATP + CO2 + H2O -> 5-amino-1-(5-phospho-D-ribosyl)imidazole-4-carboxylate + ADP + 2 H+ + Phosphate in the cytosol. Phosphoribosylaminoimidazole carboxylase  ATP dependent, encoded by CLOINNGCF_009876425_13255.
- ATP + Glycine + 5-Phospho-beta-D-ribosylamine <-> ADP + N1-(5-Phospho-D-ribosyl)glycinamide + H+ + Phosphate in the cytosol. Phosphoribosylamine---glycine ligase (EC 6.3.4.13), encoded by CLOINNGCF_009876425_11255.

IMP Biosynthesis
- 5-amino-1-(5-phospho-D-ribosyl)imidazole + CO2 <-> 5-amino-1-(5-phospho-D-ribosyl)imidazole-4-carboxylate + H+ in the cytosol. Phosphoribosylaminoimidazole carboxylase (EC 4.1.1.21), encoded by CLOINNGCF_009876425_13255.

Stickland Reaction
- 2-Oxoglutarate + D-Alanine <-> D-Glutamate + Pyruvate in the cytosol. D-alanine transaminase (EC 2.6.1.21), encoded by CLOINNGCF_009876425_12490 or CLOINNGCF_009876425_15325.
- (S)-3-Methyl-2-oxopentanoate + CoA + 4 H+ + NAD+ -> CO2 + 2-methylbutanoyl-CoA + NADH in the cytosol. OIVD2E, no gene assigned.

Vitamin B12 and protoheme metabolism
- S-Adenosyl-L-methionine + 7 H+ + Uroporphyrinogen III -> S-Adenosyl-L-homocysteine + Precorrin-1 in the cytosol. SAMU3, encoded by CLOINNGCF_009876425_04680.
- S-Adenosyl-L-methionine + Precorrin-1 -> S-Adenosyl-L-homocysteine + Dihydrosirohydrochlorin + 8 H+ in the cytosol. ALMPC, encoded by CLOINNGCF_009876425_04680.

Cofactor and Prosthetic Group Biosynthesis, Pantothenate and CoA Biosynthesis
- ATP + H+ + Pantetheine 4'-phosphate -> Dephospho-CoA + Diphosphate in the cytosol. ATP:pantetheine-4'-phosphate adenylyltransferase (EC 2.7.7.3), encoded by CLOINNGCF_009876425_16100.

Aromatic Compound degradation
- CoA + 4 H+ + O-Succinylbenzoyl-CoA <-> Benzoyl-CoA + Succinyl-CoA in the cytosol. Benzoylsuccinyl-CoA thiolase, no gene assigned.
- Benzoate + 4 H+ + Succinyl-CoA <-> Benzoyl-CoA + Succinate in the cytosol. Succinyl:benzoate CoA transferase, no gene assigned.

Lysine degradation
- Acetoacetate + Butanoyl-CoA -> Acetoacetyl-CoA + Butyrate (n-C4:0) in the cytosol. BUTCT2, no gene assigned.

ROS Detoxification
- 2 Hydrogen peroxide -> 2 H2O + O2 in the cytosol. Catalase (EC 1.11.1.21, 1.11.1.6), encoded by CLOINNGCF_009876425_18985.
- 2 H+ + 2 Superoxide anion -> Hydrogen peroxide + O2 in the cytosol. Superoxide dismutase (EC 1.15.1.1), encoded by CLOINNGCF_009876425_19250.

Alternate Carbon and Nitrogen source, Amines and Polyamines Metabolism
- Choline sulfate + H2O -> Choline + H+ + Sulfate in the cytosol. CHOLINE-SULFATASE-RXN (EC 3.1.6.6), encoded by CLOINNGCF_009876425_12315.

Redox Metabolism
- Carboxymycobactin T (R=8 carbon, final carbon is carboxyl group) [cytosol] + Iron (Fe3+) [extracellular space] -> Iron(III) chelated carboxymycobactin T (R=8 carbon, final carbon is carboxyl group) [cytosol]. CMCBTFL, encoded by CLOINNGCF_009876425_02605.
- Iron(III) chelated carboxymycobactin T (R=8 carbon, final carbon is carboxyl group) -> Carboxymycobactin T (R=8 carbon, final carbon is carboxyl group) + Iron (Fe3+) + H+ in the cytosol. CMCBTFU, encoded by CLOINNGCF_009876425_02605.

Folate biosynthesis
- Dihydroneopterin -> 2 Amino 4 hydroxy 6 hydroxymethyl 7 8 dihydropteridine + Glycolaldehyde in the cytosol. Dihydroneopterin aldolase, no gene assigned.
- 2 Amino 4 hydroxy 6 hydroxymethyl 7 8 dihydropteridine + 4-Aminobenzoate -> Dihydropteroate + H2O in the cytosol. Dihydropteroate synthase, no gene assigned.

Energy Metabolism
- FADH2 + Menaquinone 8 -> FAD + Menaquinol 8 in the cytosol. Menaquinone:FAD oxidoreductase, encoded by CLOINNGCF_009876425_21160.

Transport, solvent extrusion
- Formaldehyde [cytosol] + H+ [periplasm] -> Formaldehyde [periplasm] + H+ [cytosol]. Formaldehyde extrusion  pp, encoded by CLOINNGCF_009876425_21365.

Phosphate and sulfur
- Flavin mononucleotide reduced C17H21N4O9P + O2 + Sulfoacetate -> FMN C17H19N4O9P + Glyoxylate + H2O + H+ + Sulfite in the cytosol. FMN dependent monooxygenase  sulfoacetate, no gene assigned.

Iron uptake and metabolism
- Iron (Fe3+) + Pyoverdine P putida specific <-> Ferrypyoverdine P putida KT2440 specific in the extracellular space. Ferripyoverdine complex formation  P putida KT2440 specific, spontaneous (no gene).

Membrane bioenergetics
- FMN C17H19N4O9P + H+ + NADPH -> Flavin mononucleotide reduced C17H21N4O9P + NADP+ in the cytosol. FMN reductase  NADPH dependent, encoded by CLOINNGCF_009876425_13745.

Alternate Carbon source
- D Galactosamine C6H13NO5 [periplasm] + Phosphoenolpyruvate [cytosol] -> D Galactosamine 6 phosphate C6H14NO8P [cytosol] + Pyruvate [cytosol]. D Galactosamine transport via PEPPyr  periplasm, encoded by CLOINNGCF_009876425_08235 and CLOINNGCF_009876425_08240 and CLOINNGCF_009876425_20700.
- D Galactosamine 6 phosphate C6H14NO8P + H2O -> Ammonium + D-Tagatose 6-phosphate in the cytosol. N Acetyl D Galactosamine 6 phosphate isomerase (EC 5.3.1.-), encoded by CLOINNGCF_009876425_08245.

Putative Transporters
- 4-Aminobutanoate [cytosol] + L-Glutamate [extracellular space] <-> 4-Aminobutanoate [extracellular space] + L-Glutamate [cytosol]. 4-aminobutyrate/glutamate antiport, encoded by CLOINNGCF_009876425_06505.

Glyoxylate Metabolism
- ATP + (R)-Glycerate -> 3-Phospho-D-glycerate + ADP + H+ in the cytosol. Glycerate kinase (EC 2.7.1.31), encoded by CLOINNGCF_009876425_03175 or CLOINNGCF_009876425_17785.
- Glyoxylate + H+ + NADH -> Glycolate + NAD+ in the cytosol. Glycolate dehydrogenase (NAD) (EC 1.1.1.26, 1.1.1.29, 1.1.1.79), encoded by CLOINNGCF_009876425_08355.

Glutathione metabolism
- Reduced glutathione + H2O -> Cys Gly + L-Glutamate in the cytosol. Glutathione hydralase (periplasmic) (EC 3.4.19.13), encoded by CLOINNGCF_009876425_17240.

Nitrite metabolism
- 2 H+ + Hydroxylamine + NADH <-> H2O + NAD+ + Ammonium in the cytosol. Hydroxylamine reductase (EC 1.7.1.10, 1.7.99.1), encoded by CLOINNGCF_009876425_05970.
- Reduced ferredoxin + 2 H+ + Nitrate -> Oxidized ferredoxin + H2O + Nitrite in the cytosol. NAR_syn_2, no gene assigned.

Glyoxylate and dicarboxylate metabolism
- (R)-3-Hydroxybutyryl-CoA <-> Crotonoyl-CoA + H2O in the cytosol. (3R)-3-Hydroxybutanoyl-CoA hydro-lyase (EC 4.2.1.55), encoded by CLOINNGCF_009876425_21150.
- Glyoxylate + L-Serine <-> Glycine + Hydroxypyruvate in the cytosol. Serine-glyoxilate aminotransferase (EC 2.6.1.45), encoded by CLOINNGCF_009876425_19540.

Citrate cycle (TCA cycle)
- Isocitrate + NAD+ <-> 2-Oxoglutarate + CO2 + NADH in the cytosol. Isocitrate dehydrogenase (NAD) (EC 1.1.1.286, 1.1.1.41), encoded by CLOINNGCF_009876425_03825.

Amino acid metabolism: Valine, Leucine and Isoleucine biosynthesis
- (S)-2-Aceto-2-hydroxybutanoate -> (R)-3-Hydroxy-3-methyl-2-oxopentanoate in the cytosol. Ketol-acid reductoisomerase, encoded by CLOINNGCF_009876425_16630.
- (R)-3-Hydroxy-3-methyl-2-oxopentanoate + H+ + NADPH -> (R)-2,3-Dihydroxy-3-methylpentanoate + NADP+ in the cytosol. Ketol-acid reductoisomerase, (R)-2,3-Dihydroxy-3-methylpentanoate forming, encoded by CLOINNGCF_009876425_16630.

Terpenoid backbone biosynthesis
- 2-C-methyl-D-erythritol 2,4-cyclodiphosphate + Reduced ferredoxin + H+ <-> Oxidized ferredoxin + 1-hydroxy-2-methyl-2-(E)-butenyl 4-diphosphate + H2O in the cytosol. MECDPDH4E, encoded by CLOINNGCF_009876425_15470.

Methylglyoxal Metabolism
- Dihydroxyacetone phosphate -> Methylglyoxal + Phosphate in the cytosol. Methylglyoxal synthase (EC 4.2.3.3), spontaneous (no gene).

Inositol phosphate metabolism
- D-Glucose 6-phosphate -> 1D-myo-Inositol 1-phosphate in the cytosol. Myo Inositol 1 phosphate synthase (EC 5.5.1.4), no gene assigned.

Mannitol Metabolism
- D-Mannitol + NAD+ -> D-Fructose + H+ + NADH in the cytosol. Mannitol dehydrogenase (fructose) (EC 1.1.1.11, 1.1.1.67), encoded by CLOINNGCF_009876425_14100.
- D-Mannitol + NAD+ <-> H+ + D-Mannose + NADH in the cytosol. Mannitol dehydrogenase (EC 1.1.1.255), encoded by CLOINNGCF_009876425_14100.

Alanine, aspartate and glutamate metabolism
- H+ + Malonate semialdehyde <-> Acetaldehyde + CO2 in the cytosol. MSADC, no gene assigned.
- Pyruvate + L-Serine -> L-Alanine + Hydroxypyruvate in the cytosol. Serine-pyruvate aminotransferase (EC 2.6.1.51), encoded by CLOINNGCF_009876425_19540.

Cofactor biosynthesis: Folate biosynthesis
- 2 H+ + 5,10-Methylenetetrahydrofolate + NADPH -> 5-Methyltetrahydrofolate + NADP+ in the cytosol. 5, 10 methylenetetrahydrofolate reductase NADPH (EC 1.5.1.20), encoded by CLOINNGCF_009876425_01735.

beta-Alanine metabolism
- L-Carnosine + H2O -> Beta-Alanine + L-Histidine in the cytosol. Nalpha-(beta-alanyl)-L-histidine hydrolase IR, encoded by CLOINNGCF_009876425_02390.

Other
- H+ + Ammonia <-> Ammonium in the cytosol. Ammomnium proton dissociation, spontaneous (no gene).

Biomass and maintenance functions
- ATP + H2O -> ADP + H+ + Phosphate in the cytosol. Nucleoside-triphosphatase (ATP) (EC 3.6.1.15, 3.6.1.3, 3.6.1.5, 3.6.1.8, 3.6.3.1, 3.6.3.10, 3.6.3.11, 3.6.3.12, 3.6.3.14, 3.6.3.15, 3.6.3.16, 3.6.3.17, 3.6.3.18, 3.6.3.19, 3.6.3.2, 3.6.3.20, 3.6.3.21, 3.6.3.22, 3.6.3.23, 3.6.3.24, 3.6.3.25, 3.6.3.26, 3.6.3.27, 3.6.3.28, 3.6.3.29, 3.6.3.3, 3.6.3.30, 3.6.3.31, 3.6.3.32, 3.6.3.33, 3.6.3.34, 3.6.3.35, 3.6.3.36, 3.6.3.37, 3.6.3.38, 3.6.3.39, 3.6.3.4, 3.6.3.40, 3.6.3.41, 3.6.3.42, 3.6.3.43, 3.6.3.44, 3.6.3.46, 3.6.3.47, 3.6.3.48, 3.6.3.49, 3.6.3.5, 3.6.3.50, 3.6.3.51, 3.6.3.52, 3.6.3.53, 3.6.3.54, 3.6.3.6, 3.6.3.7, 3.6.3.8, 3.6.3.9, 3.6.4.1, 3.6.4.10, 3.6.4.11, 3.6.4.12, 3.6.4.13, 3.6.4.2, 3.6.4.3, 3.6.4.4, 3.6.4.5, 3.6.4.6, 3.6.4.7, 3.6.4.8, 3.6.4.9), encoded by CLOINNGCF_009876425_22025.
- ATP + H2O -> ADP + H+ + Phosphate in the cytosol. ATP maintenance requirement (EC 3.6.1.15, 3.6.1.3, 3.6.1.5), no gene assigned.

Nitrogen metabolism
- 5 H+ + 3 NADPH + Nitrite -> 2 H2O + 3 NADP+ + Ammonium in the cytosol. Nitrite Reductase (NADPH) (EC 1.7.1.4), encoded by CLOINNGCF_009876425_05760.

TCA cycle
- ATP + Bicarbonate + Pyruvate -> ADP + H+ + Oxaloacetate + Phosphate in the cytosol. Pyruvate carboxylase (EC 6.4.1.1), encoded by CLOINNGCF_009876425_21090.

Vitamins and Cofactor Biosynthesis
- D-4'-Phosphopantothenate + CTP + L-Cysteine -> N-((R)-4-Phosphopantothenoyl)-L-cysteine + CDP + H+ + Phosphate in the cytosol. Phosphopantothenate-cysteine ligase (EC 6.3.2.5), encoded by CLOINNGCF_009876425_10630.

CoA Biosynthesis
- D-4'-Phosphopantothenate + ATP + L-Cysteine -> N-((R)-4-Phosphopantothenoyl)-L-cysteine + AMP + H+ + Diphosphate in the cytosol. 4'-Phosphopantothenate:L-cysteine ligase (EC 6.3.2.5), encoded by CLOINNGCF_009876425_10630.

Translation
- Alpha-D-Ribose 5-phosphate + Uracil -> H2O + Pseudouridine 5 phosphate in the cytosol. Pseudouridylate synthase, encoded by CLOINNGCF_009876425_03530.

Vitamin B6 metabolism
- H+ + NADPH + Pyridoxal -> NADP+ + Pyridoxine in the cytosol. Pyridoxine:NADP+ 4-oxidoreductase (EC 1.1.1.65), no gene assigned.

Raffinose Metabolism
- H2O + Raffinose -> D-Fructose + Melibiose in the cytosol. Raffinose hydrolyzing enzyme (EC 3.2.1.26), encoded by CLOINNGCF_009876425_15330.

Thiamine metabolism
- H2O + Thiamin -> 4-Amino-5-hydroxymethyl-2-methylpyrimidine + 4-Methyl-5-(2-hydroxyethyl)-thiazole + H+ in the cytosol. Thiaminase (EC 3.5.99.2), encoded by CLOINNGCF_009876425_02660.

Tryptophan metabolism
- 2-Oxoglutarate + L-Tryptophan <-> L-Glutamate + Indolepyruvate in the cytosol. Tryptophan transaminase (EC 2.6.1.27), encoded by CLOINNGCF_009876425_05775.

Aminosugar metabolism
- UDP-N-acetyl-D-glucosamine <-> UDP-N-acetyl-D-galactosamine in the cytosol. UDP-N-acetylglucosamine 4-epimerase (EC 5.1.3.2, 5.1.3.7), no gene assigned.

Amino sugar and nucleotide sugar metabolism
- H+ + NADH + UDP-N-acetyl-3-O-(1-carboxyvinyl)-D-glucosamine -> NAD+ + UDP-N-acetylmuramate in the cytosol. UAGHD, encoded by CLOINNGCF_009876425_21300.

Channel-type facilitator
- Zinc [extracellular space] -> Zinc [cytosol]. Cation Diffusion Facilitator (Cdf) Tcdb:2.A.4.2.3, encoded by CLOINNGCF_009876425_03155 or CLOINNGCF_009876425_08020 or CLOINNGCF_009876425_16555.